Generated by homology with MetaCyc database (JunGeng/Microbiota-D3): L-arginine biosynthesis III (via N-acetyl-L-citrulline)
Organism: Fusobacterium mortiferum ATCC 9817
3 reactions and 5 genes.

1. arginosuccinate synthetase;argininosuccinate synthase, EC 6.3.4.5
   ATP + L-aspartate + L-citrulline => AMP + L-arginino-succinate + diphosphate + H+  (system)
   Genes: C4N19_RS01045

2. argininosuccinate lyase;argininosuccinase, EC 4.3.2.1
   L-arginino-succinate <=> L-arginine + fumarate  (system)
   Genes: argH

3. carbamoyl phosphate synthase;carbamoyl-phosphate synthetase;carbamoyl phosphate synthetase;glutamine-dependent carbamoyl-phosphate synthase;carbamoyl-phosphate synthase (glutamine-hydrolysing), EC 6.3.5.5
   2 ATP + L-glutamine + hydrogencarbonate + H2O => 2 ADP + carbamoyl phosphate + L-glutamate + 2 H+ + phosphate  (system)
   Genes: C4N19_RS10825 or carB or C4N19_RS10360